Cardiolipin Biosynthesis CL(i-13:0/16:0/21:0/i-24:0) (SMP0315436)

Organism: Mus musculus
Category: Metabolite Pathway / Metabolic

Summary:
Cardiolipin (CL) is an important component of the inner mitochondrial membrane where it constitutes about 20% of the total lipid composition. It is essential for the optimal function of numerous enzymes that are involved in mitochondrial energy metabolism (Wikipedia). Cardiolipin biosynthesis occurs mainly in the mitochondria, but there also exists an alternative synthesis route for CDP-diacylglycerol that takes place in the endoplasmic reticulum. This second route may supplement this pathway. All membrane-localized enzymes are coloured dark green in the image. First, dihydroxyacetone phosphate (or glycerone phosphate) from glycolysis is used by the cytosolic enzyme glycerol-3-phosphate dehydrogenase [NAD(+)] to synthesize sn-glycerol 3-phosphate. Second, the mitochondrial outer membrane enzyme glycerol-3-phosphate acyltransferase esterifies an acyl-group to the sn-1 position of sn-glycerol 3-phosphate to form 1-acyl-sn-glycerol 3-phosphate (lysophosphatidic acid or LPA). Third, the enzyme 1-acyl-sn-glycerol-3-phosphate acyltransferase converts LPA into phosphatidic acid (PA or 1,2-diacyl-sn-glycerol 3-phosphate) by esterifying an acyl-group to the sn-2 position of the glycerol backbone. PA is then transferred to the inner mitochondrial membrane to continue cardiolipin synthesis. Fourth, magnesium-dependent phosphatidate cytidylyltransferase catalyzes the conversion of PA into CDP-diacylglycerol. Fifth, CDP-diacylglycerol--glycerol-3-phosphate 3-phosphatidyltransferase synthesizes phosphatidylglycerophosphate (PGP). Sixth, phosphatidylglycerophosphatase and protein-tyrosine phosphatase dephosphorylates PGP to form phosphatidylglycerol (PG). Last, cardiolipin synthase catalyzes the synthesis of cardiolipin by transferring a phosphatidyl group from a second CDP-diacylglycerol to PG. It requires a divalent metal cation cofactor.

References:
PMID 3027100, PMID 3755721, PMID 3015943, PMID 1721057, PMID 16682971, PMID 16141072